One subsystem of Prevotella_stercorea_DSM_18206 (opencobra/cobratoolbox), a genome-scale metabolic model of Leyella stercorea DSM 18206: 90 reactions and 6 genes.

1. 3-oxoacyl-[acyl-carrier-protein] synthase (n-C10:0), EC 2.3.1.86
   H+ + Malonyl-[acyl-carrier protein] + Octanoyl-ACP (n-C8:0ACP) -> 3-Oxodecanoyl-[acyl-carrier protein] + acyl carrier protein + CO2  (cytosol)
   Genes: g.23116.CDS.427 and g.23116.CDS.1062

2. 3-oxoacyl-[acyl-carrier-protein] reductase (n-C10:0), EC 1.1.1.100, 2.3.1.-, 2.3.1.85
   3-Oxodecanoyl-[acyl-carrier protein] + H+ + NADPH <-> (R)-3-Hydroxydecanoyl-[acyl-carrier protein] + NADP+  (cytosol)
   Genes: g.23116.CDS.1445

3. acyl-[acyl-carrier-protein] synthetase  (n-C18:0), EC 6.2.1.20
   acyl carrier protein + ATP + octadecanoate (n-C18:0) -> AMP + Octadecanoyl-ACP (n-C18:0ACP) + Diphosphate  (cytosol)

4. acyl-[acyl-carrier-protein] synthetase  (n-C12:0), EC 6.2.1.
   acyl carrier protein + ATP + laurate -> AMP + Dodecanoyl-ACP (n-C12:0ACP) + Diphosphate  (cytosol)

5. 3-oxoacyl-[acyl-carrier-protein] synthase (n-C14:0), EC 2.3.1.86
   Dodecanoyl-ACP (n-C12:0ACP) + H+ + Malonyl-[acyl-carrier protein] -> 3-Oxotetradecanoyl-[acyl-carrier protein] + acyl carrier protein + CO2  (cytosol)
   Genes: g.23116.CDS.427 and g.23116.CDS.1062

6. 3-oxoacyl-[acyl-carrier-protein] reductase (n-C14:0), EC 1.1.1.100, 2.3.1.-, 2.3.1.85
   3-Oxotetradecanoyl-[acyl-carrier protein] + H+ + NADPH <-> (R)-3-Hydroxytetradecanoyl-[acyl-carrier protein] + NADP+  (cytosol)
   Genes: g.23116.CDS.1445

7. 10-methyl-undecanoyl-ACPmalonyl-[acyl-carrier-protein] C-acyltransferase (decarboxylating)
   10-methyl-undecanoyl-ACP + H+ + Malonyl-[acyl-carrier protein] -> 12-methyl-3-oxo-tridecanoyl-ACP + acyl carrier protein + CO2  (cytosol)
   Genes: g.23116.CDS.427 and g.23116.CDS.1062

8. 12-methyl-3-oxo-tridecanoyl-ACPNADP+ oxidoreductase
   12-methyl-3-oxo-tridecanoyl-ACP + H+ + NADPH <-> 12-methyl-3-hydroxy-tridecanoyl-ACP + NADP+  (cytosol)
   Genes: g.23116.CDS.1445

9. 3-oxoacyl-[acyl-carrier-protein] synthase (n-C12:0), EC 2.3.1.86
   Decanoyl-ACP (n-C10:0ACP) + H+ + Malonyl-[acyl-carrier protein] -> 3-Oxododecanoyl-[acyl-carrier protein] + acyl carrier protein + CO2  (cytosol)
   Genes: g.23116.CDS.427 and g.23116.CDS.1062

10. 3-oxoacyl-[acyl-carrier-protein] reductase (n-C12:0), EC 1.1.1.100, 2.3.1.-, 2.3.1.85
   3-Oxododecanoyl-[acyl-carrier protein] + H+ + NADPH <-> (R)-3-Hydroxydodecanoyl-[acyl-carrier protein] + NADP+  (cytosol)
   Genes: g.23116.CDS.1445

11. 12-methyl-tridecanoyl-ACPmalonyl-[acyl-carrier-protein] C-acyltransferase (decarboxylating)
   12-methyl-tridecanoyl-ACP + H+ + Malonyl-[acyl-carrier protein] -> 14-methyl-3-oxo-pentadecanoyl-ACP + acyl carrier protein + CO2  (cytosol)
   Genes: g.23116.CDS.427 and g.23116.CDS.1062

12. 14-methyl-3-oxo-pentadecanoyl-ACPNADP+ oxidoreductase
   14-methyl-3-oxo-pentadecanoyl-ACP + H+ + NADPH <-> 14-methyl-3-hydroxy-pentadecanoyl-ACP + NADP+  (cytosol)
   Genes: g.23116.CDS.1445

13. 3-oxoacyl-[acyl-carrier-protein] synthase (n-C16:0), EC 2.3.1.86
   H+ + Malonyl-[acyl-carrier protein] + Myristoyl-ACP (n-C14:0ACP) -> 3-Oxohexadecanoyl-[acyl-carrier protein] + acyl carrier protein + CO2  (cytosol)
   Genes: g.23116.CDS.427 and g.23116.CDS.1062

14. 3-oxoacyl-[acyl-carrier-protein] reductase (n-C16:0), EC 1.1.1.100, 2.3.1.-, 2.3.1.85
   3-Oxohexadecanoyl-[acyl-carrier protein] + H+ + NADPH <-> R-3-hydroxypalmitoyl-[acyl-carrier protein] + NADP+  (cytosol)
   Genes: g.23116.CDS.1445

15. 3-oxoacyl-[acyl-carrier-protein] synthase (n-C18:0), EC 2.3.1.41
   H+ + Malonyl-[acyl-carrier protein] + Palmitoyl-ACP (n-C16:0ACP) -> 3-Oxooctadecanoyl-[acyl-carrier protein] + acyl carrier protein + CO2  (cytosol)
   Genes: g.23116.CDS.427 and g.23116.CDS.1062

16. 3-oxoacyl-[acyl-carrier-protein] reductase (n-C18:0), EC 1.1.1.100
   3-Oxooctadecanoyl-[acyl-carrier protein] + H+ + NADPH <-> (R)-3-Hydroxyoctadecanoyl-[acyl-carrier protein] + NADP+  (cytosol)
   Genes: g.23116.CDS.1445

17. 2-methylpropionyl-ACPmalonyl-[acyl-carrier-protein] C-acyltransferase (decarboxylating)
   2-methylpropionyl-ACP,isobutyryl-ACP + H+ + Malonyl-[acyl-carrier protein] -> 4-methyl-3-oxo-pentanoyl-ACP + acyl carrier protein + CO2  (cytosol)
   Genes: g.23116.CDS.427 and g.23116.CDS.1062

18. 4-methyl-3-oxo-pentanoyl-ACPNADP+ oxidoreductase
   4-methyl-3-oxo-pentanoyl-ACP + H+ + NADPH <-> 4-methyl-3-hydroxy-pentanoyl-ACP + NADP+  (cytosol)
   Genes: g.23116.CDS.1445

19. 3-methylbutanoyl-ACPmalonyl-[acyl-carrier-protein] C-acyltransferase (decarboxylating)
   3-methylbutanoyl-ACP,isovaleryl-ACP + H+ + Malonyl-[acyl-carrier protein] -> 5-methyl-3-oxo-hexanoyl-ACP + acyl carrier protein + CO2  (cytosol)
   Genes: g.23116.CDS.427 and g.23116.CDS.1062

20. 5-methyl-3-oxo-hexanoyl-ACPNADP+ oxidoreductase
   5-methyl-3-oxo-hexanoyl-ACP + H+ + NADPH <-> 5-methyl-3-hydroxy-hexanoyl-ACP + NADP+  (cytosol)
   Genes: g.23116.CDS.1445

21. 5-methyl-3-hydroxy-hexanoyl-ACP hydro-lyase
   5-methyl-3-hydroxy-hexanoyl-ACP -> 5-methyl-trans-hex-2-enoyl-ACP + H2O  (cytosol)

22. 5-methyl-trans-hex-2-enoyl-ACPNAD+ oxidoreductase (A-specific)
   5-methyl-trans-hex-2-enoyl-ACP + H+ + NADH -> 5-methyl-hexanoyl-ACP + NAD+  (cytosol)

23. 5-methyl-hexanoyl-ACPmalonyl-[acyl-carrier-protein] C-acyltransferase (decarboxylating)
   5-methyl-hexanoyl-ACP + H+ + Malonyl-[acyl-carrier protein] -> 7-methyl-3-oxo-octanoyl-ACP + acyl carrier protein + CO2  (cytosol)
   Genes: g.23116.CDS.427 and g.23116.CDS.1062

24. 7-methyl-3-oxo-octanoyl-ACPNADP+ oxidoreductase
   7-methyl-3-oxo-octanoyl-ACP + H+ + NADPH <-> 7-methyl-3-hydroxy-octanoyl-ACP + NADP+  (cytosol)
   Genes: g.23116.CDS.1445

25. 7-methyl-3-hydroxy-octanoyl-ACP hydro-lyase
   7-methyl-3-hydroxy-octanoyl-ACP -> 7-methyl-trans-oct-2-enoyl-ACP + H2O  (cytosol)

26. 7-methyl-trans-oct-2-enoyl-ACPNAD+ oxidoreductase (A-specific)
   7-methyl-trans-oct-2-enoyl-ACP + H+ + NADH -> 7-methyl-octanoyl-ACP + NAD+  (cytosol)

27. 7-methyl-octanoyl-ACPmalonyl-[acyl-carrier-protein] C-acyltransferase (decarboxylating)
   7-methyl-octanoyl-ACP + H+ + Malonyl-[acyl-carrier protein] -> 9-methyl-3-oxo-decanoyl-ACP + acyl carrier protein + CO2  (cytosol)
   Genes: g.23116.CDS.427 and g.23116.CDS.1062

28. 9-methyl-3-oxo-decanoyl-ACPNADP+ oxidoreductase
   9-methyl-3-oxo-decanoyl-ACP + H+ + NADPH <-> 9-methyl-3-hydroxy-decanoyl-ACP + NADP+  (cytosol)
   Genes: g.23116.CDS.1445

29. 9-methyl-3-hydroxy-decanoyl-ACP hydro-lyase
   9-methyl-3-hydroxy-decanoyl-ACP -> 9-methyl-trans-dec-2-enoyl-ACP + H2O  (cytosol)

30. 9mtdec2eACP[c][e]:nad[c]P+ oxidoreductase (A-specific
   9-methyl-trans-dec-2-enoyl-ACP + H+ + NADPH -> 9-methyl-decanoyl-ACP + NADP+  (cytosol)

31. 9-methyl-decanoyl-ACPmalonyl-[acyl-carrier-protein] C-acyltransferase (decarboxylating)
   9-methyl-decanoyl-ACP + H+ + Malonyl-[acyl-carrier protein] -> 11-methyl-3-oxo-dodecanoyl-ACP + acyl carrier protein + CO2  (cytosol)
   Genes: g.23116.CDS.427 and g.23116.CDS.1062

32. 11-methyl-3-oxo-dodecanoyl-ACPNADP+ oxidoreductase
   11-methyl-3-oxo-dodecanoyl-ACP + H+ + NADPH <-> 11-methyl-3-hydroxy-dodecanoyl-ACP + NADP+  (cytosol)
   Genes: g.23116.CDS.1445

33. 11-methyl-3-hydroxy-dodecanoyl-ACP hydro-lyase
   11-methyl-3-hydroxy-dodecanoyl-ACP -> 11-methyl-trans-dodec-2-enoyl-ACP + H2O  (cytosol)

34. 11mtddec2eACP[c][e]:nad[c]P+ oxidoreductase (A-specific)
   11-methyl-trans-dodec-2-enoyl-ACP + H+ + NADPH -> 11-methyl-dodecanoyl-ACP + NADP+  (cytosol)

35. 11-methyl-dodecanoyl-ACPmalonyl-[acyl-carrier-protein] C-acyltransferase (decarboxylating)
   11-methyl-dodecanoyl-ACP + H+ + Malonyl-[acyl-carrier protein] -> 13-methyl-3-oxo-tetra-decanoyl-ACP + acyl carrier protein + CO2  (cytosol)
   Genes: g.23116.CDS.427 and g.23116.CDS.1062

36. 13-methyl-3-oxo-tetra-decanoyl-ACPNADP+ oxidoreductase
   13-methyl-3-oxo-tetra-decanoyl-ACP + H+ + NADPH <-> 13-methyl-3-hydroxy-tetra-decanoyl-ACP + NADP+  (cytosol)
   Genes: g.23116.CDS.1445

37. 13-methyl-3-hydroxy-tetra-decanoyl-ACP hydro-lyase
   13-methyl-3-hydroxy-tetra-decanoyl-ACP -> 13-methyl-trans-tetra-dec-2-enoyl-ACP + H2O  (cytosol)

38. 13-methyl-trans-tetra-dec-2-enoyl-ACPNAD+ oxidoreductase (A-specific)
   13-methyl-trans-tetra-dec-2-enoyl-ACP + H+ + NADH -> 13-methyl-tetra-decanoyl-ACP + NAD+  (cytosol)

39. 13-methyl-tetra-decanoyl-ACPmalonyl-[acyl-carrier-protein] C-acyltransferase (decarboxylating)
   13-methyl-tetra-decanoyl-ACP + H+ + Malonyl-[acyl-carrier protein] -> 15-methyl-3-oxo-hexa-decanoyl-ACP + acyl carrier protein + CO2  (cytosol)
   Genes: g.23116.CDS.427 and g.23116.CDS.1062

40. 15-methyl-3-oxo-hexa-decanoyl-ACPNADP+ oxidoreductase
   15-methyl-3-oxo-hexa-decanoyl-ACP + H+ + NADPH <-> 15-methyl-3-hydroxy-hexa-decanoyl-ACP + NADP+  (cytosol)
   Genes: g.23116.CDS.1445

41. 15-methyl-3-hydroxy-hexa-decanoyl-ACP hydro-lyase
   15-methyl-3-hydroxy-hexa-decanoyl-ACP -> 15-methyl-trans-hexa-dec-2-enoyl-ACP + H2O  (cytosol)

42. 15mtpalm2eACP[c][e]:nad[c]P+ oxidoreductase (A-specific)
   15-methyl-trans-hexa-dec-2-enoyl-ACP + H+ + NADPH -> 15-methyl-hexa-decanoyl-ACP + NADP+  (cytosol)

43. 4-methyl-3-oxo-hexanoyl-ACPmalonyl-[acyl-carrier-protein] C-acyltransferase (decarboxylating)
   2-methylbutanoyl-ACP,2-methylbutyryl-ACP + H+ + Malonyl-[acyl-carrier protein] -> 4-methyl-3-oxo-hexanoyl-ACP + acyl carrier protein + CO2  (cytosol)
   Genes: g.23116.CDS.427 and g.23116.CDS.1062

44. 4-methyl-3-oxo-hexanoyl-ACPNADP+ oxidoreductase
   4-methyl-3-oxo-hexanoyl-ACP + H+ + NADPH <-> 4-methyl-3-hydroxy-hexanoyl-ACP + NADP+  (cytosol)
   Genes: g.23116.CDS.1445

45. 4-methyl-3-hydroxy-hexanoyl-ACP hydro-lyase
   4-methyl-3-hydroxy-hexanoyl-ACP -> 4-methyl-trans-hex-2-enoyl-ACP + H2O  (cytosol)

46. 4-methyl-trans-hex-2-enoyl-ACPNAD+ oxidoreductase (A-specific)
   4-methyl-trans-hex-2-enoyl-ACP + H+ + NADH -> 4-methyl-hexanoyl-ACP + NAD+  (cytosol)

47. 4-methyl-hexanoyl-ACPmalonyl-[acyl-carrier-protein] C-acyltransferase (decarboxylating)
   4-methyl-hexanoyl-ACP + H+ + Malonyl-[acyl-carrier protein] -> 6-methyl-3-oxo-octanoyl-ACP + acyl carrier protein + CO2  (cytosol)
   Genes: g.23116.CDS.427 and g.23116.CDS.1062

48. 6-methyl-3-oxo-octanoyl-ACPNADP+ oxidoreductase
   6-methyl-3-oxo-octanoyl-ACP + H+ + NADPH <-> 6-methyl-3-hydroxy-octanoyl-ACP + NADP+  (cytosol)
   Genes: g.23116.CDS.1445

49. 6-methyl-3-hydroxy-octanoyl-ACP hydro-lyase
   6-methyl-3-hydroxy-octanoyl-ACP -> 6-methyl-trans-oct-2-enoyl-ACP + H2O  (cytosol)

50. 6mtoct2eACP[c][e]:nad[c]P+ oxidoreductase (A-specific)
   6-methyl-trans-oct-2-enoyl-ACP + H+ + NADPH -> 6-methyl-octanoyl-ACP + NADP+  (cytosol)

51. 6-methyl-octanoyl-ACPmalonyl-[acyl-carrier-protein] C-acyltransferase (decarboxylating)
   6-methyl-octanoyl-ACP + H+ + Malonyl-[acyl-carrier protein] -> 8-methyl-3-oxo-decanoyl-ACP + acyl carrier protein + CO2  (cytosol)
   Genes: g.23116.CDS.427 and g.23116.CDS.1062

52. 8-methyl-3-oxo-decanoyl-ACPNADP+ oxidoreductase
   8-methyl-3-oxo-decanoyl-ACP + H+ + NADPH <-> 8-methyl-3-hydroxy-decanoyl-ACP + NADP+  (cytosol)
   Genes: g.23116.CDS.1445

53. 8-methyl-3-hydroxy-decanoyl-ACP hydro-lyase
   8-methyl-3-hydroxy-decanoyl-ACP -> 8-methyl-trans-dec-2-enoyl-ACP + H2O  (cytosol)

54. 8-methyl-trans-dec-2-enoyl-ACPNAD+ oxidoreductase (A-specific)
   8-methyl-trans-dec-2-enoyl-ACP + H+ + NADH -> 8-methyl-decanoyl-ACP + NAD+  (cytosol)

55. 8-methyl-decanoyl-ACPmalonyl-[acyl-carrier-protein] C-acyltransferase (decarboxylating)
   8-methyl-decanoyl-ACP + H+ + Malonyl-[acyl-carrier protein] -> 10-methyl-3-oxo-dodecanoyl-ACP + acyl carrier protein + CO2  (cytosol)
   Genes: g.23116.CDS.427 and g.23116.CDS.1062

56. 10-methyl-3-oxo-dodecanoyl-ACPNADP+ oxidoreductase
   10-methyl-3-oxo-dodecanoyl-ACP + H+ + NADPH <-> 10-methyl-3-hydroxy-dodecanoyl-ACP + NADP+  (cytosol)
   Genes: g.23116.CDS.1445

57. 10-methyl-3-hydroxy-dodecanoyl-ACP hydro-lyase
   10-methyl-3-hydroxy-dodecanoyl-ACP -> 10-methyl-trans-dodec-2-enoyl-ACP + H2O  (cytosol)

58. 10mtddec2eACP[c][e]:nad[c]P+ oxidoreductase (A-specific)
   10-methyl-trans-dodec-2-enoyl-ACP + H+ + NADPH -> 10-methyl-dodecanoyl-ACP + NADP+  (cytosol)

59. 10-methyl-dodecanoyl-ACPmalonyl-[acyl-carrier-protein] C-acyltransferase (decarboxylating)
   10-methyl-dodecanoyl-ACP + H+ + Malonyl-[acyl-carrier protein] -> 12-methyl-3-oxo-tetra-decanoyl-ACP + acyl carrier protein + CO2  (cytosol)
   Genes: g.23116.CDS.427 and g.23116.CDS.1062

60. 12-methyl-3-oxo-tetra-decanoyl-ACPNADP+ oxidoreductase
   12-methyl-3-oxo-tetra-decanoyl-ACP + H+ + NADPH <-> 12-methyl-3-hydroxy-tetra-decanoyl-ACP + NADP+  (cytosol)
   Genes: g.23116.CDS.1445

61. 12-methyl-3-hydroxy-tetra-decanoyl-ACP hydro-lyase
   12-methyl-3-hydroxy-tetra-decanoyl-ACP -> 12-methyl-trans-tetra-dec-2-enoyl-ACP + H2O  (cytosol)

62. 12-methyl-trans-tetra-dec-2-enoyl-ACPNAD+ oxidoreductase (A-specific)
   12-methyl-trans-tetra-dec-2-enoyl-ACP + H+ + NADH -> 12-methyl-tetra-decanoyl-ACP + NAD+  (cytosol)

63. 12-methyl-tetra-decanoyl-ACPmalonyl-[acyl-carrier-protein] C-acyltransferase (decarboxylating)
   12-methyl-tetra-decanoyl-ACP + H+ + Malonyl-[acyl-carrier protein] -> 14-methyl-3-oxo-hexa-decanoyl-ACP + acyl carrier protein + CO2  (cytosol)
   Genes: g.23116.CDS.427 and g.23116.CDS.1062

64. 14-methyl-3-oxo-hexa-decanoyl-ACPNADP+ oxidoreductase
   14-methyl-3-oxo-hexa-decanoyl-ACP + H+ + NADPH <-> 14-methyl-3-hydroxy-hexa-decanoyl-ACP + NADP+  (cytosol)
   Genes: g.23116.CDS.1445

65. 14-methyl-3-hydroxy-hexa-decanoyl-ACP hydro-lyase
   14-methyl-3-hydroxy-hexa-decanoyl-ACP -> 14-methyl-trans-hexa-dec-2-enoyl-ACP + H2O  (cytosol)

66. 14-methyl-trans-hexa-dec-2-enoyl-ACPNAD+ oxidoreductase (A-specific)
   14-methyl-trans-hexa-dec-2-enoyl-ACP + H+ + NADH -> 14-methyl-hexa-decanoyl-ACP + NAD+  (cytosol)

67. 4-methyl-pentanoyl-ACPmalonyl-[acyl-carrier-protein] C-acyltransferase (decarboxylating)
   4-methyl-pentanoyl-ACP + H+ + Malonyl-[acyl-carrier protein] -> 6-methyl-3-oxo-heptanoyl-ACP + acyl carrier protein + CO2  (cytosol)
   Genes: g.23116.CDS.427 and g.23116.CDS.1062

68. 6-methyl-3-oxo-heptanoyl-ACPNADP+ oxidoreductase
   6-methyl-3-oxo-heptanoyl-ACP + H+ + NADPH <-> 6-methyl-3-hydroxy-heptanoyl-ACP + NADP+  (cytosol)
   Genes: g.23116.CDS.1445

69. 3-oxoacyl-[acyl-carrier-protein] synthase (n-C6:0), EC 2.3.1.86
   Butyryl-ACP (n-C4:0ACP) + H+ + Malonyl-[acyl-carrier protein] -> 3-Oxohexanoyl-[acyl-carrier protein] + acyl carrier protein + CO2  (cytosol)
   Genes: g.23116.CDS.427 and g.23116.CDS.1062

70. 3-oxoacyl-[acyl-carrier-protein] reductase (n-C6:0), EC 1.1.1.100, 2.3.1.-, 2.3.1.85
   3-Oxohexanoyl-[acyl-carrier protein] + H+ + NADPH <-> (R)-3-Hydroxyhexanoyl-[acyl-carrier protein] + NADP+  (cytosol)
   Genes: g.23116.CDS.1445

71. 6-methyl-heptanoyl-ACPmalonyl-[acyl-carrier-protein] C-acyltransferase (decarboxylating)
   6-methyl-heptanoyl-ACP + H+ + Malonyl-[acyl-carrier protein] -> 8-methyl-3-oxo-nonanoyl-ACP + acyl carrier protein + CO2  (cytosol)
   Genes: g.23116.CDS.427 and g.23116.CDS.1062

72. 8-methyl-3-oxo-nonanoyl-ACPNADP+ oxidoreductase
   8-methyl-3-oxo-nonanoyl-ACP + H+ + NADPH <-> 8-methyl-3-hydroxy-nonanoyl-ACP + NADP+  (cytosol)
   Genes: g.23116.CDS.1445

73. 3-oxoacyl-[acyl-carrier-protein] synthase (n-C8:0), EC 2.3.1.86
   H+ + Hexanoyl-ACP (n-C6:0ACP) + Malonyl-[acyl-carrier protein] -> 3-Oxooctanoyl-[acyl-carrier protein] + acyl carrier protein + CO2  (cytosol)
   Genes: g.23116.CDS.427 and g.23116.CDS.1062

74. 3-oxoacyl-[acyl-carrier-protein] reductase (n-C8:0), EC 1.1.1.100, 2.3.1.-, 2.3.1.85
   3-Oxooctanoyl-[acyl-carrier protein] + H+ + NADPH <-> (R)-3-Hydroxyoctanoyl-[acyl-carrier protein] + NADP+  (cytosol)
   Genes: g.23116.CDS.1445

75. 8-methyl-nonanoyl-ACPmalonyl-[acyl-carrier-protein] C-acyltransferase (decarboxylating)
   8-methyl-nonanoyl-ACP + H+ + Malonyl-[acyl-carrier protein] -> 10-methyl-3-oxo-undecanoyl-ACP + acyl carrier protein + CO2  (cytosol)
   Genes: g.23116.CDS.427 and g.23116.CDS.1062

76. 10-methyl-3-oxo-undecanoyl-ACPNADP+ oxidoreductase
   10-methyl-3-oxo-undecanoyl-ACP + H+ + NADPH <-> 10-methyl-3-hydroxy-undecanoyl-ACP + NADP+  (cytosol)
   Genes: g.23116.CDS.1445

77. fatty-acid--CoA ligase (tetradecanoate)
   ATP + CoA + tetradecanoate (n-C14:0) <-> AMP + Diphosphate + Tetradecanoyl-CoA (n-C14:0CoA)  (cytosol)
   Genes: g.23116.CDS.1041 or g.23116.CDS.531 or g.23116.CDS.1413

78. fatty-acid--CoA ligase (hexadecanoate), EC 6.2.1.3
   ATP + CoA + Hexadecanoate (n-C16:0) <-> AMP + Palmitoyl-CoA (n-C16:0CoA) + Diphosphate  (cytosol)
   Genes: g.23116.CDS.1041 or g.23116.CDS.531 or g.23116.CDS.1413

79. Fatty-Acid- Coenzyme A Ligase (Hexadecenoate)
   ATP + CoA + Hexadecenoate (n-C16:1) <-> AMP + Hexadecenoyl-CoA (n-C16:1CoA) + Diphosphate  (cytosol)
   Genes: g.23116.CDS.1041 or g.23116.CDS.531 or g.23116.CDS.1413

80. fatty-acid--CoA ligase (octadecanoate), EC 6.2.1.3
   ATP + CoA + octadecanoate (n-C18:0) <-> AMP + Diphosphate + Stearoyl-CoA (n-C18:0CoA)  (cytosol)
   Genes: g.23116.CDS.1041 or g.23116.CDS.531 or g.23116.CDS.1413

81. fatty-acid--CoA ligase (octadecenoate)
   ATP + CoA + octadecenoate (n-C18:1) <-> AMP + Octadecenoyl-CoA (n-C18:1CoA) + Diphosphate  (cytosol)
   Genes: g.23116.CDS.1041 or g.23116.CDS.531 or g.23116.CDS.1413

82. fatty-acid--CoA ligase (ANTEISO15)
   ATP + CoA + Fatty acid (Anteiso-C15:0) <-> fa4coa,Anteiso-C15:0 CoA Anteisopentadecanoyl-CoA + AMP + Diphosphate  (cytosol)
   Genes: g.23116.CDS.1041 or g.23116.CDS.531 or g.23116.CDS.1413

83. fatty-acid--CoA ligase (ANTEISO17)
   ATP + CoA + Fatty acid (Anteiso-C17:0) <-> fa12coa,Anteiso-C17:0 CoA Anteisoheptadecanoyl-CoA + AMP + Diphosphate  (cytosol)
   Genes: g.23116.CDS.1041 or g.23116.CDS.531 or g.23116.CDS.1413

84. fatty-acid--CoA ligase (ISO14)
   ATP + CoA + Fatty acid (Iso-C14:0) <-> AMP + fa1coa,Iso-C14:0 CoA Isotetradecanoyl-CoA + Diphosphate  (cytosol)
   Genes: g.23116.CDS.1041 or g.23116.CDS.531 or g.23116.CDS.1413

85. fatty-acid--CoA ligase (ISO15)
   ATP + CoA + Fatty acid (Iso-C15:0) <-> AMP + fa3coa,Iso-C15:0 CoA Isopentadecanoyl-CoA + Diphosphate  (cytosol)
   Genes: g.23116.CDS.1041 or g.23116.CDS.531 or g.23116.CDS.1413

86. fatty-acid--CoA ligase (ISO16)
   ATP + CoA + Fatty acid (iso-C16:0) <-> AMP + fa6coa,Iso-C16:0 CoA Isohexadecanoyl-CoA + Diphosphate  (cytosol)
   Genes: g.23116.CDS.1041 or g.23116.CDS.531 or g.23116.CDS.1413

87. fatty-acid--CoA ligase (ISO17)
   ATP + CoA + Fatty acid (Iso-C17:0) <-> AMP + fa11coa, Iso-C17:0 CoA Isoheptadecanoyl-CoA + Diphosphate  (cytosol)
   Genes: g.23116.CDS.1041 or g.23116.CDS.531 or g.23116.CDS.1413

88. beta-ketoacyl-ACP synthase, EC 2.3.1.-, 2.3.1.179, 2.3.1.180
   Acetyl-ACP + H+ + Malonyl-[acyl-carrier protein] -> acyl carrier protein + Acetoacetyl-ACP + CO2  (cytosol)
   Genes: g.23116.CDS.427 and g.23116.CDS.1062

89. 3-oxoacyl-[acyl-carrier-protein] reductase (n-C4:0), EC 1.1.1.100
   Acetoacetyl-ACP + H+ + NADPH <-> (3R)-3-Hydroxyacyl-[acyl-carrier protein] + NADP+  (cytosol)
   Genes: g.23116.CDS.1445

90. 3-hydroxy-palmetoyl-ACP synthesis
   2 H+ + Malonyl-[acyl-carrier protein] + Myristoyl-ACP (n-C14:0ACP) + NADPH -> R-3-hydroxypalmitoyl-[acyl-carrier protein] + acyl carrier protein + CO2 + NADP+  (cytosol)

Subsystem: Fatty acid synthesis